# Nucleotide metabolism - Moraxella sp. DOX410
KEGG pathway mow01232
Organism: Moraxella sp. DOX410 (Prokaryotes > Bacteria > other Gammaproteobacteria > Moraxella)
Genes are placed on KEGG's reference pathway by orthology. The organism may not use every step.
Only part of this genome's gene assignments is listed here.
Class: Pathway map

Deoxyribonucleotide biosynthesis, ADP/GDP/CDP/UDP => dATP/dGTP/dCTP/dUTP (module M00053, complete in this genome)
1) ADP => dADP. dADP + Thioredoxin disulfide + H2O <=> Thioredoxin + ADP (R02017, EC 1.17.4.1). Catalysed by ribonucleoside-diphosphate reductase alpha chain: nrdA (RNZ41_04085); ribonucleoside-diphosphate reductase beta chain: nrdB (RNZ41_04220).
2) dADP <=> dATP. ATP + dADP <=> ADP + dATP (R01137, EC 2.7.4.6). Catalysed by nucleoside-diphosphate kinase: ndk (RNZ41_08340).
3) New starting compound: GDP => dGDP. dGDP + Thioredoxin disulfide + H2O <=> GDP + Thioredoxin (R02019, EC 1.17.4.1). Catalysed by ribonucleoside-diphosphate reductase alpha chain: nrdA; ribonucleoside-diphosphate reductase beta chain: nrdB.
4) dGDP <=> dGTP. ATP + dGDP <=> ADP + dGTP (R01857, EC 2.7.4.6). Catalysed by nucleoside-diphosphate kinase: ndk.
5) New starting compound: CDP => dCDP. dCDP + Thioredoxin disulfide + H2O <=> Thioredoxin + CDP (R02024, EC 1.17.4.1). Catalysed by ribonucleoside-diphosphate reductase alpha chain: nrdA; ribonucleoside-diphosphate reductase beta chain: nrdB.
6) dCDP <=> dCTP. ATP + dCDP <=> ADP + dCTP (R02326, EC 2.7.4.6). Catalysed by nucleoside-diphosphate kinase: ndk.
7) New starting compound: UDP <=> dUDP. dUDP + Thioredoxin disulfide + H2O <=> Thioredoxin + UDP (R02018, EC 1.17.4.1). Catalysed by ribonucleoside-diphosphate reductase alpha chain: nrdA; ribonucleoside-diphosphate reductase beta chain: nrdB.
8) dUDP <=> dUTP. ATP + dUDP <=> ADP + dUTP (R02331, EC 2.7.4.6). Catalysed by nucleoside-diphosphate kinase: ndk.

Guanine ribonucleotide biosynthesis, IMP => GDP,GTP (module M00050, complete in this genome)
1) IMP => Xanthosine 5'-phosphate. IMP + NAD+ + H2O <=> Xanthosine 5'-phosphate + NADH + H+ (R01130, EC 1.1.1.205). Catalysed by IMP dehydrogenase: guaB (RNZ41_05935).
2) Xanthosine 5'-phosphate => GMP. ATP + Xanthosine 5'-phosphate + Ammonia <=> AMP + Diphosphate + GMP (R01230, EC 6.3.5.2). Catalysed by GMP synthase (glutamine-hydrolysing): guaA (RNZ41_10710). Alternatively: ATP + Xanthosine 5'-phosphate + L-Glutamine + H2O <=> AMP + Diphosphate + GMP + L-Glutamate (R01231, EC 6.3.5.2). Catalysed by GMP synthase (glutamine-hydrolysing): guaA.
3) GMP <=> GDP. ATP + GMP <=> ADP + GDP (R00332, EC 2.7.4.8). Catalysed by guanylate kinase: gmk (RNZ41_06850).
4) GDP <=> GTP. ATP + GDP <=> ADP + GTP (R00330, EC 2.7.4.6). Catalysed by nucleoside-diphosphate kinase: ndk.

Pyrimidine deoxyribonucleotide biosynthesis, UDP => dTTP (module M00938, complete in this genome)
1) UDP <=> dUDP. Reaction R02018 (nrdA, nrdB), as in step 7 of module M00053.
2) dUDP <=> dUTP. Reaction R02331 (ndk), as in step 8 of module M00053.
3) dUTP => dUMP. dUTP + H2O <=> dUMP + Diphosphate (R02100, EC 3.6.1.23). Catalysed by dUTP diphosphatase: dut (RNZ41_07705).
4) dUMP => dTMP. Reaction R02101 or R06613.
5) dTMP => dTDP. ATP + dTMP <=> ADP + dTDP (R02094, EC 2.7.4.9). Catalysed by dTMP kinase: tmk (RNZ41_09045).
6) dTDP <=> dTTP. ATP + dTDP <=> ADP + dTTP (R02093, EC 2.7.4.6). Catalysed by nucleoside-diphosphate kinase: ndk.

Adenine ribonucleotide biosynthesis, IMP => ADP,ATP (module M00049, complete in this genome)
1) IMP => N6-(1,2-Dicarboxyethyl)-AMP. Reaction R01135.
2) N6-(1,2-Dicarboxyethyl)-AMP => AMP. N6-(1,2-Dicarboxyethyl)-AMP <=> Fumarate + AMP (R01083, EC 4.3.2.2). Catalysed by adenylosuccinate lyase: purB (RNZ41_04315).
3) AMP <=> ADP. ATP + AMP <=> 2 ADP (R00127, EC 2.7.4.3). Catalysed by adenylate kinase: adk (RNZ41_04540).
4) ADP <=> ATP. ATP + NDP <=> ADP + Nucleoside triphosphate (R00331, EC 2.7.4.6). Catalysed by nucleoside-diphosphate kinase: ndk.

Pyrimidine ribonucleotide biosynthesis, UMP => UDP/UTP,CDP/CTP (module M00052, partly present)
1) UMP <=> UDP. ATP + UMP <=> ADP + UDP (R00158, EC 2.7.4.22). Catalysed by uridylate kinase: pyrH (RNZ41_06125).
2) UDP <=> UTP. ATP + UDP <=> ADP + UTP (R00156, EC 2.7.4.6). Catalysed by nucleoside-diphosphate kinase: ndk.
3) UTP => CTP. Reaction R00571 or R00573.
4) CTP <=> CDP. ATP + CDP <=> ADP + CTP (R00570, EC 2.7.4.6). Catalysed by nucleoside-diphosphate kinase: ndk.

Further reactions
Adenosine => Inosine. Adenosine + H2O <=> Inosine + Ammonia (R01560, EC 3.5.4.4). Catalysed by purine-nucleoside/S-methyl-5'-thioadenosine phosphorylase / adenosine deaminase: pgeF (RNZ41_05830).
Inosine <=> Hypoxanthine. Inosine + Orthophosphate <=> Hypoxanthine + alpha-D-Ribose 1-phosphate (R01863, EC 2.4.2.1). Catalysed by purine-nucleoside/S-methyl-5'-thioadenosine phosphorylase / adenosine deaminase: pgeF.
Guanosine <=> Guanine. Guanosine + Orthophosphate <=> Guanine + alpha-D-Ribose 1-phosphate (R02147, EC 2.4.2.1). Catalysed by purine-nucleoside/S-methyl-5'-thioadenosine phosphorylase / adenosine deaminase: pgeF.
dGMP <=> dGDP. ATP + dGMP <=> ADP + dGDP (R02090, EC 2.7.4.8). Catalysed by guanylate kinase: gmk.
Uracil => UMP. UMP + Diphosphate <=> Uracil + 5-Phospho-alpha-D-ribose 1-diphosphate (R00966, EC 2.4.2.9). Catalysed by uracil phosphoribosyltransferase: upp (RNZ41_03285).
CMP <=> CDP. ATP + CMP <=> ADP + CDP (R00512, EC 2.7.4.25). Catalysed by CMP/dCMP kinase: cmk (RNZ41_07315).
dUMP => dUDP. ATP + dUMP <=> ADP + dUDP (R02098, EC 2.7.4.9). Catalysed by dTMP kinase: tmk.
dCMP <=> dCDP. ATP + dCMP <=> ADP + dCDP (R01665, EC 2.7.4.25). Catalysed by CMP/dCMP kinase: cmk.
dCTP => dUTP. dCTP + H2O <=> dUTP + Ammonia (R02325, EC 3.5.4.13). Catalysed by dCTP deaminase: dcd (RNZ41_06755).
dTTP => dTMP. dTTP + H2O <=> dTMP + Diphosphate (R11323, EC 3.6.1.9). Catalysed by nucleoside triphosphate diphosphatase: mazG (RNZ41_00340).
Adenosine <=> Adenine. Adenosine + Orthophosphate <=> Adenine + alpha-D-Ribose 1-phosphate (R01561, EC 2.4.2.1). Catalysed by purine-nucleoside/S-methyl-5'-thioadenosine phosphorylase / adenosine deaminase: pgeF.
ATP => AMP. ATP + H2O <=> AMP + Diphosphate (R00087, EC 3.6.1.9). Catalysed by nucleoside triphosphate diphosphatase: mazG.
GTP => GMP. GTP + H2O <=> GMP + Diphosphate (R00426, EC 3.6.1.9). Catalysed by nucleoside triphosphate diphosphatase: mazG.
UTP => UMP. UTP + H2O <=> UMP + Diphosphate (R00662, EC 3.6.1.9). Catalysed by nucleoside triphosphate diphosphatase: mazG.
CTP => CMP. CTP + H2O <=> CMP + Diphosphate (R00515, EC 3.6.1.9). Catalysed by nucleoside triphosphate diphosphatase: mazG.
XTP => Xanthosine 5'-phosphate. XTP + H2O <=> Xanthosine 5'-phosphate + Diphosphate (R02720, EC 3.6.1.66). Catalysed by XTP/dITP diphosphohydrolase: rdgB (RNZ41_09760).
dIDP <=> dITP. ATP + dIDP <=> ADP + dITP (R03530, EC 2.7.4.6). Catalysed by nucleoside-diphosphate kinase: ndk.
dITP => 2'-Deoxyinosine 5'-phosphate. dITP + H2O <=> 2'-Deoxyinosine 5'-phosphate + Diphosphate (R03531, EC 3.6.1.66). Catalysed by XTP/dITP diphosphohydrolase: rdgB.
IDP <=> ITP. ATP + IDP <=> ADP + ITP (R00722, EC 2.7.4.6). Catalysed by nucleoside-diphosphate kinase: ndk.
dAMP <=> dADP. ATP + dAMP <=> ADP + dADP (R01547, EC 2.7.4.3). Catalysed by adenylate kinase: adk.

Modules complete in this genome
Adenine ribonucleotide biosynthesis, IMP => ADP,ATP (M00049)
Guanine ribonucleotide biosynthesis, IMP => GDP,GTP (M00050)
Deoxyribonucleotide biosynthesis, ADP/GDP/CDP/UDP => dATP/dGTP/dCTP/dUTP (M00053)
Pyrimidine deoxyribonucleotide biosynthesis, UDP => dTTP (M00938)
